SRR9274948.asm1 (Gibbons-Lab/2021_microbiome_course_data): Methylglyoxal Metabolism
Organism: an organism or community that the file does not name
4 reactions and 8 genes.
The model file names no subsystems; reactions are grouped by the subsystem or pathway that their identifiers have in BiGG, VMH, KEGG or MetaCyc, so a group may be only a fragment of its pathway.

- Dihydroxyacetone phosphate => Methylglyoxal + Phosphate in the cytosol. Methylglyoxal synthase (EC 4.2.3.3), encoded by k141_47_112 (can also be spontaneous).
- H+ + Methylglyoxal + Nicotinamide adenine dinucleotide phosphate - reduced => Acetol cytosol + Nicotinamide adenine dinucleotide phosphate in the cytosol. Aldose reductase (methylglyoxal) (EC 1.1.1.-), encoded by k141_23_5 or k141_40_43 or k141_52_45 or k141_61_4 or k141_63_55 or k141_63_57.
- H+ + Methylglyoxal + Nicotinamide adenine dinucleotide - reduced => D-Lactaldehyde + Nicotinamide adenine dinucleotide in the cytosol. D-Lactaldehyde:NAD+ 1-oxidoreductase (EC 1.1.1.78, 1.1.1.79), encoded by k141_40_43 or k141_52_45.
- H+ + D-Lactaldehyde + Nicotinamide adenine dinucleotide - reduced <=> (R)-Propane-1,2-diol + Nicotinamide adenine dinucleotide in the cytosol. Lacaldehyde reductase (R-propane-1,2-diol forming) (EC 1.1.1.77), encoded by k141_47_151 or k141_52_45.

Genes: k141_23_5, k141_40_43, k141_52_45, k141_61_4, k141_63_55, k141_63_57, k141_47_151, k141_47_112